One subsystem of AGORA2 Staphylococcus aureus subsp aureus VRS9, a genome-scale metabolic model of Staphylococcus aureus subsp aureus VRS9, version 2.01: 4 reactions and 3 genes.

- 4-Aminobutanal + Water + Nicotinamide adenine dinucleotide → 4-Aminobutanoate + 2 proton + Nicotinamide adenine dinucleotide - reduced in the cytosol. Aminobutyraldehyde Dehydrogenase (EC 1.2.1.-, 1.2.1.19, 1.2.1.3), encoded by MQQ_RS15850 or MQQ_RS14980. Rhea 19108; KEGG R02549; MetaNetX MNXR95191.
- 4-Aminobutanal + Water + Nicotinamide adenine dinucleotide phosphate ⇌ 4-Aminobutanoate + 2 proton + Nicotinamide adenine dinucleotide phosphate - reduced in the cytosol. 4-Aminobutyraldehyde:nad[c]+ oxidoreductase (EC 1.2.1.3), encoded by MQQ_RS14980 or MQQ_RS15850. MetaNetX MNXR14923.
- L-aspartate + proton → beta-alanine + Carbon dioxide in the cytosol. Aspartate 1-Decarboxylase (EC 4.1.1.11, 4.1.1.15), encoded by 1116222.3.2521.peg. Rhea 19500; KEGG R00489; MetaNetX MNXR96077.
- beta-Aminopropion aldehyde + Water + Nicotinamide adenine dinucleotide → beta-alanine + 2 proton + Nicotinamide adenine dinucleotide - reduced in the cytosol. Beta-Aminopropion Aldehyde:NAD+ Oxidoreductase, encoded by MQQ_RS14980 or MQQ_RS15850. MetaNetX MNXR95891.

Subsystem: Beta-alanine metabolism